Carbon fixation pathways in prokaryotes in Escherichia coli O7:K1 str. CE10
Subsystem of Path2Models BMID000000142490, a genome-scale metabolic model of Escherichia coli O7:K1 str. CE10. It holds 28 reactions and 65 genes.
The model assigns no subsystems; reactions are grouped by the KEGG pathway of their KEGG reaction, so a group may be only a fragment of its pathway. Arrows are two-way because the pipeline did not curate directions.

- ADP + phosphate + succinyl-CoA(5-) <-> CoA + succinate(2-) + ATP in the intracellular. Succinate:CoA ligase (ADP-forming) (EC 6.2.1.4, 6.2.1.5), encoded by CE10_0715 or CE10_0716.
- H(+) + succinate(2-) + FAD <-> H(+) + FADH2 + fumarate(2-) in the intracellular. Succinate:(acceptor) oxidoreductase (EC 1.3.5.1, 1.3.99.1), encoded by CE10_0709 or CE10_0710 or CE10_0711 or CE10_0712 or CE10_4892 or CE10_4893 or CE10_4894 or CE10_4895.
- H2O + fumarate(2-) <-> (S)-malate in the intracellular. (S)-malate hydro-lyase (fumarate-forming) (EC 4.2.1.2), encoded by CE10_0726 or CE10_1883 or CE10_1884 or CE10_4838.
- H(+) + NADH(2-) + oxaloacetate <-> NAD(+) + (S)-malate in the intracellular. (S)-malate:NAD+ oxidoreductase (EC 1.1.1.299, 1.1.1.37, 1.1.1.38), encoded by CE10_3763.
- succinyl-CoA(5-) + (S)-malate <-> (S)-malyl-CoA + succinate(2-) in the intracellular. succinyl-CoA:malate CoA-transferase (EC 2.8.3.-), encoded by CE10_0715 or CE10_0716.
- H(+) + NADH(2-) + acetoacetyl-CoA(4-) <-> (S)-3-hydroxybutanoyl-CoA(4-) + NAD(+) in the intracellular. (S)-3-Hydroxybutanoyl-CoA:NAD+ oxidoreductase (EC 1.1.1.157, 1.1.1.211, 1.1.1.35), encoded by CE10_2727 or CE10_4505.
- H2O + crotonoyl-CoA(4-) <-> (S)-3-hydroxybutanoyl-CoA(4-) in the intracellular. (S)-3-Hydroxybutanoyl-CoA hydro-lyase (EC 4.2.1.-, 4.2.1.116, 4.2.1.17, 4.2.1.55), encoded by CE10_2727 or CE10_4505.
- H(+) + NADH(2-) + (6R)-5,10-methylenetetrahydrofolate <-> 5-methyltetrahydrofolate(2-) + NAD(+) in the intracellular. 5-methyltetrahydrofolate:NAD+ oxidoreductase (EC 1.5.1.20), encoded by CE10_4616.
- H2O + cis-aconitate(3-) <-> isocitrate(3-) in the intracellular. isocitrate hydro-lyase (cis-aconitate-forming) (EC 4.2.1.3), encoded by CE10_0118 or CE10_0774 or CE10_1518.
- CO(2) + 2-oxoglutarate + NADPH <-> NADP(+) + isocitrate(3-) in the intracellular. Isocitrate:NADP+ oxidoreductase (decarboxylating) (EC 1.1.1.42), encoded by CE10_1241.
- H(+) + 3-oxopropanoate + NADPH <-> NADP(+) + 3-hydroxypropanoate in the intracellular. 3-hydroxypropionate:NADP+ oxidoreductase (EC 1.1.1.-, 1.1.1.298), encoded by CE10_1775 or CE10_1086.
- (6R)-5,10-methylenetetrahydrofolate + NADP(+) <-> (6R)-5,10-methenyltetrahydrofolate + NADPH in the intracellular. 5,10-methylenetetrahydrofolate:NADP+ oxidoreductase (EC 1.5.1.5), encoded by CE10_0503.
- H2O + (6R)-5,10-methenyltetrahydrofolate <-> H(+) + 10-formyltetrahydrofolate(2-) in the intracellular. 5,10-Methenyltetrahydrofolate 5-hydrolase (decyclizing) (EC 3.5.4.9, 6.3.4.3), encoded by CE10_0503.
- ATP + formate + (6S)-5,6,7,8-tetrahydrofolate <-> 10-formyltetrahydrofolate(2-) + ADP + phosphate in the intracellular. Formate:tetrahydrofolate ligase (ADP-forming) (EC 3.5.4.9, 6.3.4.3), encoded by CE10_2134 or CE10_2876 or CE10_4687.
- formate + NADP(+) <-> CO(2) + NADPH in the intracellular. formate:NADP+ oxidoreductase (EC 1.2.1.2, 1.2.1.43), encoded by CE10_1663 or CE10_1664 or CE10_1665 or CE10_4557 or CE10_4558 or CE10_4559.
- H(+) + oxaloacetate + phosphate <-> CO(2) + H2O + phosphoenolpyruvate in the intracellular. phosphate:oxaloacetate carboxy-lyase (adding phosphate;phosphoenolpyruvate-forming) (EC 4.1.1.31), encoded by CE10_4630 or CE10_3921.
- H(+) + CO(2) + reduced ferredoxin + acetyl-CoA(4-) <-> CoA + oxidized ferredoxin + pyruvate in the intracellular. pyruvate:ferredoxin 2-oxidoreductase (CoA-acetylating) (EC 1.2.7.-, 1.2.7.1), encoded by CE10_0114 or CE10_0116 or CE10_0844 or CE10_0930 or CE10_3646 or CE10_4248 or CE10_4625 or CE10_1592.
- 2 H(+) + CO(2) + 2 reduced ferredoxin + succinyl-CoA(5-) <-> CoA + 2 oxidized ferredoxin + 2-oxoglutarate in the intracellular. 2-oxoglutarate:ferredoxin oxidoreductase (decarboxylating) (EC 1.2.7.3), encoded by CE10_0116 or CE10_0713 or CE10_0714.
- H2O + pyruvate + ATP <-> 2 H(+) + AMP + phosphoenolpyruvate + phosphate in the intracellular. ATP:pyruvate,water phosphotransferase (EC 2.7.9.2), encoded by CE10_1981 or CE10_1950 or CE10_2140.
- H2O + cis-aconitate(3-) <-> citrate in the intracellular. citrate hydro-lyase (cis-aconitate-forming) (EC 4.2.1.3, 4.2.1.4), encoded by CE10_0118 or CE10_0774 or CE10_1518.
- CoA + citrate + ATP <-> acetyl-CoA(4-) + oxaloacetate + ADP + phosphate in the intracellular. acetyl-CoA:oxaloacetate C-acetyltransferase [(pro-S)-carboxymethyl-forming, ADP-phosphorylating] (EC 2.3.3.8, 4.1.3.6), encoded by CE10_0708 or CE10_0614 or CE10_0615 or CE10_0616.
- diphosphate(3-) + AMP + acetyl-CoA(4-) <-> CoA + acetate + ATP in the intracellular. Acetate:CoA ligase (AMP-forming) (EC 6.2.1.1), encoded by CE10_4783.
- acetyl phosphate(2-) + ADP <-> acetate + ATP in the intracellular. ATP:acetate phosphotransferase (EC 2.7.2.1, 2.7.2.15), encoded by CE10_2679.
- CoA + acetoacetyl-CoA(4-) <-> 2 acetyl-CoA(4-) in the intracellular. Acetyl-CoA:acetyl-CoA C-acetyltransferase (EC 2.3.1.16, 2.3.1.9), encoded by CE10_2599 or CE10_3272.
- CoA + acetyl phosphate(2-) <-> acetyl-CoA(4-) + phosphate in the intracellular. acetyl-CoA:phosphate acetyltransferase (EC 2.3.1.8), encoded by CE10_2680 or CE10_4251 or CE10_2832.
- H(+) + malonyl-CoA(5-) + ADP + phosphate <-> acetyl-CoA(4-) + ATP + bicarbonate in the intracellular. Acetyl-CoA:carbon-dioxide ligase (ADP-forming) (EC 6.4.1.2), encoded by CE10_0187 or CE10_2701 or CE10_3782 or CE10_3783.
- succinyl-CoA(5-) <-> (R)-methylmalonyl-CoA(5-) in the intracellular. (R)-Methylmalonyl-CoA CoA-carbonylmutase (EC 5.4.99.2), encoded by CE10_3353.
- H2O + acryloyl-CoA(4-) <-> 3-hydroxypropanoyl-CoA(4-) in the intracellular. 3-Hydroxypropionyl-CoA hydro-lyase (EC 4.2.1.116, 4.2.1.17), encoded by CE10_2727 or CE10_4505.